# Nucleotide excision repair - Aeromonas veronii TH0426
KEGG pathway avo03420
Organism: Aeromonas veronii TH0426 (Prokaryotes > Bacteria > other Gammaproteobacteria > Aeromonas)
Genes are placed on KEGG's reference pathway by orthology. The organism may not use every step.
Class: Genetic Information Processing > Replication and repair

Nucleotide excision repair (NER) is a mechanism to recognize and repair bulky DNA damage caused by compounds, environmental carcinogens, and exposure to UV-light. In humans hereditary defects in the NER pathway are linked to at least three diseases: xeroderma pigmentosum (XP), Cockayne syndrome (CS), and trichothiodystrophy (TTD). The repair of damaged DNA involves at least 30 polypeptides within two different sub-pathways of NER known as transcription-coupled repair (TCR-NER) and global genome repair (GGR-NER). TCR refers to the expedited repair of lesions located in the actively transcribed strand of genes by RNA polymerase II (RNAP II). In GGR-NER the first step of damage recognition involves XPC-hHR23B complex together with XPE complex (in prokaryotes, uvrAB complex). The following steps of GGR-NER and TCR-NER are similar.

## Genes
- AMS64_10890: transcription-repair coupling factor [K03723; EC 5.6.2.4]
- AMS64_20925: excinuclease ABC subunit A [K03701]
- AMS64_08620: excinuclease ABC subunit B [K03702]
- uvrC (AMS64_12330): excinuclease ABC subunit C [K03703]
- uvrD (AMS64_01475): DNA-dependent helicase II [K03657; EC 5.6.2.4]
- AMS64_01300: DNA polymerase I [K02335; EC 2.7.7.7]
- ligA (AMS64_17630): aromatic ring-opening dioxygenase LigA [K01972; EC 6.5.1.2]
